Taurine and hypotaurine metabolism in Nocardia paucivorans NBRC 100373
Subsystem of 1206734.4 (emmamglass/ProbioticsAndWomensHealth), a genome-scale metabolic model of Nocardia paucivorans NBRC 100373. It holds 6 reactions and 10 genes.
The model file names no subsystems; reactions are grouped by the subsystem or pathway that their identifiers have in BiGG, VMH, KEGG or MetaCyc, so a group may be only a fragment of its pathway.
Identifiers like ncy:NOCYR_5191 are KEGG genes, often of other species, which seem to stand in for this genome's matching genes.

1. Acetyl-Coa:Phosphate Acetyltransferase (rxn34298_c), EC 2.3.1.8
   Phosphate + Acetyl-CoA <=> Acetylphosphate + CoA  (cytosol)
   Genes: ncy:NOCYR_5191

2. Acetate Kinase (Ec:2.7.2.1) (rxn34299_c), EC 2.7.2.15
   ATP + Acetate <=> ADP + Acetylphosphate  (cytosol)
   Genes: ncy:NOCYR_5190 or achr:C2U31_11105

3. 3-Sulfino-L-alanine carboxy-lyase (rxn01784_c), EC 4.1.1.15, 4.1.1.29
   H+ + 3-Sulfinoalanine => Hypotaurine + CO2  (cytosol)
   Genes: noz:DMB37_24045

4. 3-Sulfo-L-Alanine Carboxy-Lyase (Taurine-Forming) (rxn01231_c), EC 4.1.1.-, 4.1.1.15, 4.1.1.29
   H+ + L-Cysteate => CO2 + Taurine  (cytosol)
   Genes: noz:DMB37_24045

5. (5-L-Glutamyl)-Peptide:Taurine 5-Glutamyltransferase (rxn06025_c), EC 2.3.2.2
   Taurine + (5-L-Glutamyl)-peptide <=> 5-Glutamyl-taurine + Peptide  (cytosol)
   Genes: amd:AMED_0106 or ncy:NOCYR_3483

6. Taurine, 2-oxoglutarate:O2 oxidoreductase (sulfite-forming) (rxn03630_c), EC 1.14.11.17
   O2 + 2-Oxoglutarate + Taurine => Aminoacetaldehyde + CO2 + Succinate + Sulfite  (cytosol)
   Genes: eoc:CE10_0333 or aci:ACIAD1592 or sur:STAUR_1688 or acd:AOLE_09570